AGORA2 uncultured Blautia sp ERR1022472: Exchange/demand reaction
Organism: uncultured Blautia sp ERR1022472
126 reactions and 112 genes.

- ATP + H2O -> ADP + H+ + phosphate in the cytosol. Demand for ATP, Cytosolic, no gene assigned. MetaNetX MNXR892.
- -> DNA replication in the cytosol. DNA replication, encoded by uncultured_Blautia_sp_ERR1022472.RAST.CDS.2304 or uncultured_Blautia_sp_ERR1022472.RAST.CDS.4030 or (uncultured_Blautia_sp_ERR1022472.RAST.CDS.2103 and uncultured_Blautia_sp_ERR1022472.RAST.CDS.4023 and uncultured_Blautia_sp_ERR1022472.RAST.CDS.3592 and (uncultured_Blautia_sp_ERR1022472.RAST.CDS.3391 or uncultured_Blautia_sp_ERR1022472.RAST.CDS.4196) and uncultured_Blautia_sp_ERR1022472.RAST.CDS.2521 and uncultured_Blautia_sp_ERR1022472.RAST.CDS.1490 and uncultured_Blautia_sp_ERR1022472.RAST.CDS.3413 and (uncultured_Blautia_sp_ERR1022472.RAST.CDS.3615 or uncultured_Blautia_sp_ERR1022472.RAST.CDS.695 or uncultured_Blautia_sp_ERR1022472.RAST.CDS.3103 or uncultured_Blautia_sp_ERR1022472.RAST.CDS.1235 or uncultured_Blautia_sp_ERR1022472.RAST.CDS.414) and uncultured_Blautia_sp_ERR1022472.RAST.CDS.2770 and uncultured_Blautia_sp_ERR1022472.RAST.CDS.812 and uncultured_Blautia_sp_ERR1022472.RAST.CDS.813 and uncultured_Blautia_sp_ERR1022472.RAST.CDS.2526 and (uncultured_Blautia_sp_ERR1022472.RAST.CDS.297 or uncultured_Blautia_sp_ERR1022472.RAST.CDS.764 or uncultured_Blautia_sp_ERR1022472.RAST.CDS.2057) and uncultured_Blautia_sp_ERR1022472.RAST.CDS.3759 and uncultured_Blautia_sp_ERR1022472.RAST.CDS.2428 and uncultured_Blautia_sp_ERR1022472.RAST.CDS.2429 and uncultured_Blautia_sp_ERR1022472.RAST.CDS.2525).
- -> Protein biosynthesis in the cytosol. Protein biosynthesis, encoded by uncultured_Blautia_sp_ERR1022472.RAST.CDS.912 or (uncultured_Blautia_sp_ERR1022472.RAST.CDS.2186 and uncultured_Blautia_sp_ERR1022472.RAST.CDS.2382 and uncultured_Blautia_sp_ERR1022472.RAST.CDS.2330 and uncultured_Blautia_sp_ERR1022472.RAST.CDS.773 and uncultured_Blautia_sp_ERR1022472.RAST.CDS.2536 and uncultured_Blautia_sp_ERR1022472.RAST.CDS.2178 and uncultured_Blautia_sp_ERR1022472.RAST.CDS.3614 and uncultured_Blautia_sp_ERR1022472.RAST.CDS.2182 and uncultured_Blautia_sp_ERR1022472.RAST.CDS.627 and uncultured_Blautia_sp_ERR1022472.RAST.CDS.4147 and uncultured_Blautia_sp_ERR1022472.RAST.CDS.2740 and uncultured_Blautia_sp_ERR1022472.RAST.CDS.944 and uncultured_Blautia_sp_ERR1022472.RAST.CDS.926 and uncultured_Blautia_sp_ERR1022472.RAST.CDS.1437 and uncultured_Blautia_sp_ERR1022472.RAST.CDS.2768 and uncultured_Blautia_sp_ERR1022472.RAST.CDS.3616 and uncultured_Blautia_sp_ERR1022472.RAST.CDS.2284 and uncultured_Blautia_sp_ERR1022472.RAST.CDS.2432 and uncultured_Blautia_sp_ERR1022472.RAST.CDS.2167 and uncultured_Blautia_sp_ERR1022472.RAST.CDS.497 and uncultured_Blautia_sp_ERR1022472.RAST.CDS.2193 and uncultured_Blautia_sp_ERR1022472.RAST.CDS.2185 and uncultured_Blautia_sp_ERR1022472.RAST.CDS.2283 and uncultured_Blautia_sp_ERR1022472.RAST.CDS.2261 and (uncultured_Blautia_sp_ERR1022472.RAST.CDS.2537 or uncultured_Blautia_sp_ERR1022472.RAST.CDS.2286) and uncultured_Blautia_sp_ERR1022472.RAST.CDS.185 and uncultured_Blautia_sp_ERR1022472.RAST.CDS.2563 and uncultured_Blautia_sp_ERR1022472.RAST.CDS.2191 and uncultured_Blautia_sp_ERR1022472.RAST.CDS.2174 and (uncultured_Blautia_sp_ERR1022472.RAST.CDS.426 or uncultured_Blautia_sp_ERR1022472.RAST.CDS.404 or uncultured_Blautia_sp_ERR1022472.RAST.CDS.4227) and uncultured_Blautia_sp_ERR1022472.RAST.CDS.493 and uncultured_Blautia_sp_ERR1022472.RAST.CDS.2184 and uncultured_Blautia_sp_ERR1022472.RAST.CDS.2187 and uncultured_Blautia_sp_ERR1022472.RAST.CDS.2183 and uncultured_Blautia_sp_ERR1022472.RAST.CDS.2031 and uncultured_Blautia_sp_ERR1022472.RAST.CDS.3828 and uncultured_Blautia_sp_ERR1022472.RAST.CDS.1373 and uncultured_Blautia_sp_ERR1022472.RAST.CDS.2179 and uncultured_Blautia_sp_ERR1022472.RAST.CDS.88 and uncultured_Blautia_sp_ERR1022472.RAST.CDS.3761 and uncultured_Blautia_sp_ERR1022472.RAST.CDS.2181 and uncultured_Blautia_sp_ERR1022472.RAST.CDS.2175 and uncultured_Blautia_sp_ERR1022472.RAST.CDS.2190 and uncultured_Blautia_sp_ERR1022472.RAST.CDS.89 and uncultured_Blautia_sp_ERR1022472.RAST.CDS.2095 and uncultured_Blautia_sp_ERR1022472.RAST.CDS.2194 and uncultured_Blautia_sp_ERR1022472.RAST.CDS.2176 and uncultured_Blautia_sp_ERR1022472.RAST.CDS.1487 and uncultured_Blautia_sp_ERR1022472.RAST.CDS.943 and uncultured_Blautia_sp_ERR1022472.RAST.CDS.2741 and uncultured_Blautia_sp_ERR1022472.RAST.CDS.3611 and uncultured_Blautia_sp_ERR1022472.RAST.CDS.2254 and uncultured_Blautia_sp_ERR1022472.RAST.CDS.2180 and uncultured_Blautia_sp_ERR1022472.RAST.CDS.2165 and uncultured_Blautia_sp_ERR1022472.RAST.CDS.152 and uncultured_Blautia_sp_ERR1022472.RAST.CDS.3387 and uncultured_Blautia_sp_ERR1022472.RAST.CDS.2384 and uncultured_Blautia_sp_ERR1022472.RAST.CDS.2285 and uncultured_Blautia_sp_ERR1022472.RAST.CDS.2192 and uncultured_Blautia_sp_ERR1022472.RAST.CDS.911 and uncultured_Blautia_sp_ERR1022472.RAST.CDS.1392 and uncultured_Blautia_sp_ERR1022472.RAST.CDS.2163 and uncultured_Blautia_sp_ERR1022472.RAST.CDS.2168 and uncultured_Blautia_sp_ERR1022472.RAST.CDS.945 and uncultured_Blautia_sp_ERR1022472.RAST.CDS.2189 and uncultured_Blautia_sp_ERR1022472.RAST.CDS.2188 and uncultured_Blautia_sp_ERR1022472.RAST.CDS.2260 and uncultured_Blautia_sp_ERR1022472.RAST.CDS.2552 and uncultured_Blautia_sp_ERR1022472.RAST.CDS.2166 and uncultured_Blautia_sp_ERR1022472.RAST.CDS.186 and uncultured_Blautia_sp_ERR1022472.RAST.CDS.3650 and uncultured_Blautia_sp_ERR1022472.RAST.CDS.2177) or uncultured_Blautia_sp_ERR1022472.RAST.CDS.2795 or uncultured_Blautia_sp_ERR1022472.RAST.CDS.3586 or uncultured_Blautia_sp_ERR1022472.RAST.CDS.496.
- -> RNA transcription in the cytosol. RNA transcription, encoded by uncultured_Blautia_sp_ERR1022472.RAST.CDS.2433 and uncultured_Blautia_sp_ERR1022472.RAST.CDS.2322 and uncultured_Blautia_sp_ERR1022472.RAST.CDS.2305 and uncultured_Blautia_sp_ERR1022472.RAST.CDS.2164 and (uncultured_Blautia_sp_ERR1022472.RAST.CDS.915 or uncultured_Blautia_sp_ERR1022472.RAST.CDS.916) and (uncultured_Blautia_sp_ERR1022472.RAST.CDS.916 or uncultured_Blautia_sp_ERR1022472.RAST.CDS.915) and uncultured_Blautia_sp_ERR1022472.RAST.CDS.1491.
Boundary reactions, cytosol, both ways: 4,5-dihydroxy-2,3-pentanedione; Produced biomass; Peptidoglycan polymer (n-1 subunits).
Boundary reactions, cytosol, leaves the system: Ubiquinol-8; teichuronic acid (GlcA + GalNac, 45 repeating unit).
Boundary reactions, extracellular space, both ways: 1,2-Diacyl-sn-glycerol (dioctadecanoyl, n-C18:0); L-cysteate(1-); Acetate; Acetaldehyde; N-acetyl-D-glucosamine; Adenosylcobalamin; D-Alanyl-D-alanine; L-alanyl-L-aspartate; L-alanyl-L-glutamine; L-alanyl-L-glutamate; L-alanylglycine; L-alanyl-L-histidine; L-alanyl-L-leucine; L-alanyl-L-threonine; S-Adenosyl-L-methionine; L-arabinose; Arbutin; L-arginine; L-aspartate; Biotin; butanesulfonate; calcium(2+); Cob(I)alamin; Cob(II)alamin; Cadmium; L-cysteinylglycine; Chloride; Carbon dioxide; Co2+; chromate; Cu2+; ethanesulfonate; Ethanol; Fe2+; Fe3+; Folate; Formate; D-Fructose; Fumarate; D-Galactose; galactitol; D-Glucosamine; D-glucose; L-glutamate; Glycyl-L-asparagine; Glycyl-L-aspartate; Glycerol 3-phosphate; Gly-Cys; Glycyl-L-glutamine; Glycyl-L-glutamate; Glycylleucine; Glycyl-L-methionine; Glycylphenylalanine; Glycylproline; Glycyl-L-tyrosine; proton; Water; hexanesulfonate; Hg2+; L-isoleucine; Isethionic acid; potassium; D-lactate; L-leucine; Maltose; Maltohexaose; maltotriose; D-Mannose; mannotriose (beta-1,4); D-Methionine; L-methionine; L-methionyl-L-alanine; L-methionine-R-sulfoxide; L-Methionine Sulfoxide; magnesium; Mn2+; D-Mannitol; Molybdate; 3-(n-Morpholino)Propanesulfonic Acid; methanesulfonate; Sodium; Ammonium; nickel; NMN; Nitrite; O2; Ornithine; Lead; L-phenylalanine; Protoheme; hydrogenphosphate; (R)-Pantothenate; Phosphonate; L-proline; Putrescine; Ubiquinone-8; D-ribose; Riboflavin; Salicin; D-glucitol; L-serine; Siroheme; sulfate; Spermidine; Stachyose; Succinate; Sucrose; sulfoacetate; Taurine; Thiamin; Trehalose; L-tryptophan; uracil; L-valine; Xanthine; aldehydo-D-xylose; Zinc.

Genes: uncultured_Blautia_sp_ERR1022472.RAST.CDS.2304, uncultured_Blautia_sp_ERR1022472.RAST.CDS.4030, uncultured_Blautia_sp_ERR1022472.RAST.CDS.2103, uncultured_Blautia_sp_ERR1022472.RAST.CDS.4023, uncultured_Blautia_sp_ERR1022472.RAST.CDS.3592, uncultured_Blautia_sp_ERR1022472.RAST.CDS.3391, uncultured_Blautia_sp_ERR1022472.RAST.CDS.4196, uncultured_Blautia_sp_ERR1022472.RAST.CDS.2521, uncultured_Blautia_sp_ERR1022472.RAST.CDS.1490, uncultured_Blautia_sp_ERR1022472.RAST.CDS.3413, uncultured_Blautia_sp_ERR1022472.RAST.CDS.3615, uncultured_Blautia_sp_ERR1022472.RAST.CDS.695, uncultured_Blautia_sp_ERR1022472.RAST.CDS.3103, uncultured_Blautia_sp_ERR1022472.RAST.CDS.1235, uncultured_Blautia_sp_ERR1022472.RAST.CDS.414, uncultured_Blautia_sp_ERR1022472.RAST.CDS.2770, uncultured_Blautia_sp_ERR1022472.RAST.CDS.812, uncultured_Blautia_sp_ERR1022472.RAST.CDS.813, uncultured_Blautia_sp_ERR1022472.RAST.CDS.2526, uncultured_Blautia_sp_ERR1022472.RAST.CDS.297, uncultured_Blautia_sp_ERR1022472.RAST.CDS.764, uncultured_Blautia_sp_ERR1022472.RAST.CDS.2057, uncultured_Blautia_sp_ERR1022472.RAST.CDS.3759, uncultured_Blautia_sp_ERR1022472.RAST.CDS.2428, uncultured_Blautia_sp_ERR1022472.RAST.CDS.2429, uncultured_Blautia_sp_ERR1022472.RAST.CDS.2525, uncultured_Blautia_sp_ERR1022472.RAST.CDS.912, uncultured_Blautia_sp_ERR1022472.RAST.CDS.2186, uncultured_Blautia_sp_ERR1022472.RAST.CDS.2382, uncultured_Blautia_sp_ERR1022472.RAST.CDS.2330, uncultured_Blautia_sp_ERR1022472.RAST.CDS.773, uncultured_Blautia_sp_ERR1022472.RAST.CDS.2536, uncultured_Blautia_sp_ERR1022472.RAST.CDS.2178, uncultured_Blautia_sp_ERR1022472.RAST.CDS.3614, uncultured_Blautia_sp_ERR1022472.RAST.CDS.2182, uncultured_Blautia_sp_ERR1022472.RAST.CDS.627, uncultured_Blautia_sp_ERR1022472.RAST.CDS.4147, uncultured_Blautia_sp_ERR1022472.RAST.CDS.2740, uncultured_Blautia_sp_ERR1022472.RAST.CDS.944, uncultured_Blautia_sp_ERR1022472.RAST.CDS.926, uncultured_Blautia_sp_ERR1022472.RAST.CDS.1437, uncultured_Blautia_sp_ERR1022472.RAST.CDS.2768, uncultured_Blautia_sp_ERR1022472.RAST.CDS.3616, uncultured_Blautia_sp_ERR1022472.RAST.CDS.2284, uncultured_Blautia_sp_ERR1022472.RAST.CDS.2432, uncultured_Blautia_sp_ERR1022472.RAST.CDS.2167, uncultured_Blautia_sp_ERR1022472.RAST.CDS.497, uncultured_Blautia_sp_ERR1022472.RAST.CDS.2193, uncultured_Blautia_sp_ERR1022472.RAST.CDS.2185, uncultured_Blautia_sp_ERR1022472.RAST.CDS.2283, uncultured_Blautia_sp_ERR1022472.RAST.CDS.2261, uncultured_Blautia_sp_ERR1022472.RAST.CDS.2537, uncultured_Blautia_sp_ERR1022472.RAST.CDS.2286, uncultured_Blautia_sp_ERR1022472.RAST.CDS.185, uncultured_Blautia_sp_ERR1022472.RAST.CDS.2563, uncultured_Blautia_sp_ERR1022472.RAST.CDS.2191, uncultured_Blautia_sp_ERR1022472.RAST.CDS.2174, uncultured_Blautia_sp_ERR1022472.RAST.CDS.426, uncultured_Blautia_sp_ERR1022472.RAST.CDS.404, uncultured_Blautia_sp_ERR1022472.RAST.CDS.4227, uncultured_Blautia_sp_ERR1022472.RAST.CDS.493, uncultured_Blautia_sp_ERR1022472.RAST.CDS.2184, uncultured_Blautia_sp_ERR1022472.RAST.CDS.2187, uncultured_Blautia_sp_ERR1022472.RAST.CDS.2183, uncultured_Blautia_sp_ERR1022472.RAST.CDS.2031, uncultured_Blautia_sp_ERR1022472.RAST.CDS.3828, uncultured_Blautia_sp_ERR1022472.RAST.CDS.1373, uncultured_Blautia_sp_ERR1022472.RAST.CDS.2179, uncultured_Blautia_sp_ERR1022472.RAST.CDS.88, uncultured_Blautia_sp_ERR1022472.RAST.CDS.3761, uncultured_Blautia_sp_ERR1022472.RAST.CDS.2181, uncultured_Blautia_sp_ERR1022472.RAST.CDS.2175, uncultured_Blautia_sp_ERR1022472.RAST.CDS.2190, uncultured_Blautia_sp_ERR1022472.RAST.CDS.89, uncultured_Blautia_sp_ERR1022472.RAST.CDS.2095, uncultured_Blautia_sp_ERR1022472.RAST.CDS.2194, uncultured_Blautia_sp_ERR1022472.RAST.CDS.2176, uncultured_Blautia_sp_ERR1022472.RAST.CDS.1487, uncultured_Blautia_sp_ERR1022472.RAST.CDS.943, uncultured_Blautia_sp_ERR1022472.RAST.CDS.2741, uncultured_Blautia_sp_ERR1022472.RAST.CDS.3611, uncultured_Blautia_sp_ERR1022472.RAST.CDS.2254, uncultured_Blautia_sp_ERR1022472.RAST.CDS.2180, uncultured_Blautia_sp_ERR1022472.RAST.CDS.2165, uncultured_Blautia_sp_ERR1022472.RAST.CDS.152, uncultured_Blautia_sp_ERR1022472.RAST.CDS.3387, uncultured_Blautia_sp_ERR1022472.RAST.CDS.2384, uncultured_Blautia_sp_ERR1022472.RAST.CDS.2285, uncultured_Blautia_sp_ERR1022472.RAST.CDS.2192, uncultured_Blautia_sp_ERR1022472.RAST.CDS.911, uncultured_Blautia_sp_ERR1022472.RAST.CDS.1392, uncultured_Blautia_sp_ERR1022472.RAST.CDS.2163, uncultured_Blautia_sp_ERR1022472.RAST.CDS.2168, uncultured_Blautia_sp_ERR1022472.RAST.CDS.945, uncultured_Blautia_sp_ERR1022472.RAST.CDS.2189, uncultured_Blautia_sp_ERR1022472.RAST.CDS.2188, uncultured_Blautia_sp_ERR1022472.RAST.CDS.2260, uncultured_Blautia_sp_ERR1022472.RAST.CDS.2552, uncultured_Blautia_sp_ERR1022472.RAST.CDS.2166, uncultured_Blautia_sp_ERR1022472.RAST.CDS.186, uncultured_Blautia_sp_ERR1022472.RAST.CDS.3650, uncultured_Blautia_sp_ERR1022472.RAST.CDS.2177, uncultured_Blautia_sp_ERR1022472.RAST.CDS.2795, uncultured_Blautia_sp_ERR1022472.RAST.CDS.3586, uncultured_Blautia_sp_ERR1022472.RAST.CDS.496, uncultured_Blautia_sp_ERR1022472.RAST.CDS.2433, uncultured_Blautia_sp_ERR1022472.RAST.CDS.2322, uncultured_Blautia_sp_ERR1022472.RAST.CDS.2305, uncultured_Blautia_sp_ERR1022472.RAST.CDS.2164, uncultured_Blautia_sp_ERR1022472.RAST.CDS.915, uncultured_Blautia_sp_ERR1022472.RAST.CDS.916, uncultured_Blautia_sp_ERR1022472.RAST.CDS.1491